Tryptophan metabolism in an organism or community that the file does not name
Subsystem of Flavobacterium_sp_A33_bc77_testmultiplegenomes (TheMEMOLab/SalmonMicrobialGenomeAtlas_SMGA), a genome-scale metabolic model of an organism or community that the file does not name. It holds 10 reactions and 8 genes.
The model file names no subsystems; reactions are grouped by the subsystem or pathway that their identifiers have in BiGG, VMH, KEGG or MetaCyc, so a group may be only a fragment of its pathway.

1. L tryptophan oxygen 2 3 oxidoreductase decyclizing, EC 1.13.11.11, 1.13.11.52
   O2 + L-Tryptophan -> L Formylkynurenine  (cytosol)
   Genes: Flavobacterium_sp._A33_bc77__testmultiplegenomes.RAST.CDS.2357

2. L Tryptophan decarboxy lyase, EC 4.1.1.105, 4.1.1.28
   H+ + L-Tryptophan -> CO2 + Tryptamine cytosol  (cytosol)
   Genes: Flavobacterium_sp._A33_bc77__testmultiplegenomes.RAST.CDS.3030 or Flavobacterium_sp._A33_bc77__testmultiplegenomes.RAST.CDS.3031

3. L Kynurenine hydrolase, EC 3.7.1.3
   H2O + L Kynurenine <-> H+ + L-Alanine + Anthranilate  (cytosol)
   Genes: Flavobacterium_sp._A33_bc77__testmultiplegenomes.RAST.CDS.3044

4. L Kynurenine NADPH oxygen oxidoreductase 3 hydroxylating, EC 1.14.13.9
   H+ + O2 + NADPH + L Kynurenine -> H2O + NADP+ + 3 Hydroxy L kynurenine  (cytosol)
   Genes: Flavobacterium_sp._A33_bc77__testmultiplegenomes.RAST.CDS.3050

5. 3 Hydroxy L kynurenine hydrolase, EC 3.7.1.3
   H2O + 3 Hydroxy L kynurenine -> H+ + L-Alanine + 3 Hydroxyanthranilate  (cytosol)
   Genes: Flavobacterium_sp._A33_bc77__testmultiplegenomes.RAST.CDS.3044

6. 3 Hydroxyanthranilate oxygen 3 4 oxidoreductase decyclizing, EC 1.13.11.6
   O2 + 3 Hydroxyanthranilate -> H+ + 2 Amino 3 carboxymuconate semialdehyde  (cytosol)
   Genes: Flavobacterium_sp._A33_bc77__testmultiplegenomes.RAST.CDS.2418

7. R04293
   2 Amino 3 carboxymuconate semialdehyde -> H2O + Quinolinate  (cytosol)
   Genes: unknown gene

8. 5 Hydroxy L tryptophan decarboxy lyase, EC 4.1.1.28
   H+ + 5-Hydroxy-L-tryptophan -> CO2 + Serotonin  (cytosol)
   Genes: Flavobacterium_sp._A33_bc77__testmultiplegenomes.RAST.CDS.3031 or Flavobacterium_sp._A33_bc77__testmultiplegenomes.RAST.CDS.3030

9. Indole 3 acetamide amidohydrolase, EC 3.5.1.4
   H2O + ind3acam -> Ammonium + Indole 3 acetate  (cytosol)
   Genes: Flavobacterium_sp._A33_bc77__testmultiplegenomes.RAST.CDS.2295 or Flavobacterium_sp._A33_bc77__testmultiplegenomes.RAST.CDS.70

10. 5 Hydroxykynurenamine decarboxy lyase, EC 4.1.1.28
   CO2 + 5-Hydroxykynurenamine <-> H+ + 5-Hydroxykynurenine  (cytosol)
   Genes: Flavobacterium_sp._A33_bc77__testmultiplegenomes.RAST.CDS.3030 or Flavobacterium_sp._A33_bc77__testmultiplegenomes.RAST.CDS.3031

Genes: Flavobacterium_sp._A33_bc77__testmultiplegenomes.RAST.CDS.2357, Flavobacterium_sp._A33_bc77__testmultiplegenomes.RAST.CDS.3030, Flavobacterium_sp._A33_bc77__testmultiplegenomes.RAST.CDS.3031, Flavobacterium_sp._A33_bc77__testmultiplegenomes.RAST.CDS.3044, Flavobacterium_sp._A33_bc77__testmultiplegenomes.RAST.CDS.3050, Flavobacterium_sp._A33_bc77__testmultiplegenomes.RAST.CDS.2418, Flavobacterium_sp._A33_bc77__testmultiplegenomes.RAST.CDS.2295, Flavobacterium_sp._A33_bc77__testmultiplegenomes.RAST.CDS.70